Organism: Mus musculus
Category: Metabolic
Propagated by homology from PW039184

Description:
A triglyceride (TG, triacylglycerol, TAG, or triacylglyceride) is an ester derived from glycerol and three fatty acids. Triglycerides are the main constituents of body fat in humans and other animals, as well as vegetable fat. They are also present in the blood to enable the bidirectional transference of adipose fat and blood glucose from the liver, and are a major component of human skin oils. (Wikipedia) De novo biosynthesis of triglycerides is also known as the phosphatidic acid pathway, and it is mainly associated with the liver and adipose tissue. All membrane-localized enzymes are coloured dark green in the image. First, dihydroxyacetone phosphate (or glycerone phosphate) from glycolysis is used by the cytosolic enzyme glycerol-3-phosphate dehydrogenase [NAD(+)] to synthesize sn-glycerol 3-phosphate. Second, the mitochondrial outer membrane enzyme glycerol-3-phosphate acyltransferase esterifies an acyl-group to the sn-1 position of sn-glycerol 3-phosphate to form 1-acyl-sn-glycerol 3-phosphate (lysophosphatidic acid or LPA). The next three steps are localized to the endoplasmic reticulum membrane. The enzyme 1-acyl-sn-glycerol-3-phosphate acyltransferase converts LPA into phosphatidic acid (1,2-diacyl-sn-glycerol 3-phosphate) by esterifying an acyl-group to the sn-2 position of the glycerol backbone. Next, magnesium-dependent phosphatidate phosphatase catalyzes the conversion of phosphatidic acid into diacylglycerol. Last, the enzyme diacylglycerol O-acyltransferase synthesizes triacylglycerol from diacylglycerol and a fatty acyl-CoA.

Reactions among these elements:
1. Dihydroxyacetone phosphate + NADH => Glycerol 3-phosphate + NAD; enzyme: Glycerol-3-phosphate dehydrogenase [NAD(+)], cytoplasmic (Gpd1)
2. Anteisoheneicosanoyl-CoA + Glycerol 3-phosphate => Coenzyme A + LysoPA(a-21:0/0:0); enzyme: Glycerol-3-phosphate acyltransferase (Gpam)
3. LysoPA(a-21:0/0:0) + Anteisopentadecanoyl-CoA => Coenzyme A + PA(a-21:0/a-15:0); enzyme: 1-Acyl-sn-glycerol-3-phosphate acyltransferase (Agpat2)
4. PA(a-21:0/a-15:0) + Water => DG(a-21:0/a-15:0/0:0) + Phosphate; enzyme: Phosphatidate phosphatase (Lpin1)
5. DG(a-21:0/a-15:0/0:0) + Heneicosanoyl-CoA => TG(a-21:0/a-15:0/21:0) + Coenzyme A; enzyme: Diacylglycerol O-acyltransferase

Proteins:
Glycerol-3-phosphate dehydrogenase [NAD(+)], cytoplasmic (Gpd1, P13707)

Metabolites:
Anteisoheneicosanoyl-CoA; Anteisopentadecanoyl-CoA; Coenzyme A; DG(a-21:0/a-15:0/0:0); Dihydroxyacetone phosphate; Glycerol 3-phosphate; Heneicosanoyl-CoA; Hydrogen Ion; LysoPA(a-21:0/0:0); NAD; NADH; PA(a-21:0/a-15:0); Phosphate; TG(a-21:0/a-15:0/21:0); Water

Pathway: De Novo Triacylglycerol Biosynthesis TG(a-21:0/a-15:0/21:0) (PW148082)